Histidine metabolism in Wolbachia pipientis wMel
Subsystem of Path2Models BMID000000141406, a genome-scale metabolic model of Wolbachia pipientis wMel. It holds 16 reactions and 1 gene.
The model assigns no subsystems; reactions are grouped by the KEGG pathway of their KEGG reaction, so a group may be only a fragment of its pathway. Arrows are two-way because the pipeline did not curate directions.

1. 4,5-Dihydro-4-oxo-5-imidazolepropanoate hydro-lyase, EC 4.2.1.49
   H(+) + 4-Imidazolone-5-propanoate <-> H(+) + H2O + trans-urocanate  (intracellular)

2. L-histidine ammonia-lyase (urocanate-forming), EC 4.3.1.3
   NH4(+) + trans-urocanate <-> L-histidine zwitterion  (intracellular)

3. L-histidinal:NAD+ oxidoreductase, EC 1.1.1.23
   H2O + L-histidinal + NAD(+) <-> 2 H(+) + NADH(2-) + L-histidine zwitterion  (intracellular)

4. L-histidine carboxy-lyase (histamine-forming), EC 4.1.1.22, 4.1.1.28
   H(+) + L-histidine zwitterion <-> CO(2) + histaminium  (intracellular)
   Genes: MetaCyc_FBGN0005619_MONOMER

5. 1H-Imidazole-4-ethanamine:oxygen oxidoreductase (deaminating) (copper-containing), EC 1.4.3.22, 1.4.3.6
   H2O + dioxygen + histaminium <-> NH4(+) + imidazole-4-acetaldehyde + hydrogen peroxide  (intracellular)

6. L-Histidinol:NAD+ oxidoreductase, EC 1.1.1.23
   H(+) + NADH(2-) + L-histidinal <-> L-histidinol(1+) + NAD(+)  (intracellular)

7. L-Histidinol-phosphate phosphohydrolase, EC 3.1.3.15
   L-histidinol(1+) + phosphate <-> L-histidinol phosphate(1-) + H2O  (intracellular)

8. 5-Amino-2-oxopentanoate:2-oxoglutarate aminotransferase, EC 2.6.1.9
   3-(imidazol-4-yl)-2-oxopropyl phosphate(2-) + L-glutamate <-> L-histidinol phosphate(1-) + 2-oxoglutarate  (intracellular)

9. 1-(5-phospho-D-ribosyl)-AMP 1,6-hydrolase, EC 3.5.4.19
   1-(5-phospho-D-ribosyl)-5-[(5-phospho-D-ribosylamino)methylideneamino]imidazole-4-carboxamide(4-) <-> 1-(5-phosphoribosyl)-5'-AMP + H2O  (intracellular)

10. Phosphoribosyl-ATP pyrophosphohydrolase, EC 3.6.1.31
   H(+) + diphosphate(3-) + 1-(5-phosphoribosyl)-5'-AMP <-> 1-(5-phospho-D-ribosyl)-ATP + H2O  (intracellular)

11. 1-(5-phospho-D-ribosyl)-ATP:diphosphate phospho-alpha-D-ribosyl-transferase, EC 2.4.2.17
   ATP + 5-phosphoribosyl diphosphate <-> diphosphate(3-) + 1-(5-phospho-D-ribosyl)-ATP  (intracellular)

12. 4-imidazolone-5-propanoate amidohydrolase, EC 3.5.2.7
   H(+) + H2O + 4-Imidazolone-5-propanoate <-> H(+) + N-formimidoyl-L-glutamate(1-)  (intracellular)

13. 5-Formiminotetrahydrofolate:L-glutamate N-formiminotransferase, EC 2.1.2.5, 4.3.1.4
   L-glutamate + 5-formimidoyltetrahydrofolate(2-) <-> N-formimidoyl-L-glutamate(1-) + (6S)-5,6,7,8-tetrahydrofolate  (intracellular)

14. N-(5'-Phospho-D-ribosylformimino)-5-amino-1- (5''-phospho-D-ribosyl)-4-imidazolecarboxamide ketol-isomerase, EC 5.3.1.16
   1-(5-phospho-D-ribosyl)-5-[(5-phospho-D-ribosylamino)methylideneamino]imidazole-4-carboxamide(4-) <-> 5-[(5-phospho-1-deoxy-D-ribulos-1-ylimino)methylamino]-1-(5-phospho-D-ribosyl)imidazole-4-carboxamide  (intracellular)

15. R04558, EC 2.4.2.-, 4.1.3.-
   H(+) + D-erythro-1-(imidazol-4-yl)glycerol 3-phosphate(2-) + 5-amino-1-(5-phospho-D-ribosyl)imidazole-4-carboxamide(2-) + L-glutamate <-> 5-[(5-phospho-1-deoxy-D-ribulos-1-ylimino)methylamino]-1-(5-phospho-D-ribosyl)imidazole-4-carboxamide + L-glutamine zwitterion  (intracellular)

16. D-erythro-1-(Imidazol-4-yl)glycerol 3-phosphate hydro-lyase, EC 4.2.1.19
   3-(imidazol-4-yl)-2-oxopropyl phosphate(2-) + H2O <-> D-erythro-1-(imidazol-4-yl)glycerol 3-phosphate(2-)  (intracellular)